One subsystem of AGORA 1.03 Alistipes onderdonkii DSM 19147, a genome-scale metabolic model of Alistipes onderdonkii DSM 19147: 12 reactions and 13 genes.

1. D-Fructose 1-Phosphate D-Glyceraldehyde-3-Phosphate-Lyase, EC 4.1.2.13
   D-Fructose 1-phosphate <-> Dihydroxyacetone phosphate + D-Glyceraldehyde  (cytosol)
   Genes: g.29550.CDS.1207

2. Rhamnulose-1-phosphate aldolase, EC 4.1.2.19
   L-Rhamnulose 1-phosphate <-> Dihydroxyacetone phosphate + (S)-lactaldehyde  (cytosol)
   Genes: g.29550.CDS.2050

3. Hexokinase (D-Mannose:ATP), EC 2.7.1.1, 2.7.1.7
   ATP + D-Mannose -> ADP + proton + D-Mannose 6-phosphate  (cytosol)

4. Mannose-6-Phosphate Isomerase, EC 5.3.1.8
   D-Mannose 6-phosphate <-> D-Fructose 6-phosphate  (cytosol)
   Genes: (g.29550.CDS.2017 or g.29550.CDS.696) or g.29550.CDS.124

5. mannitol-1-phosphate 5-dehydrogenase, EC 1.1.1.17
   D-Mannitol 1-phosphate + Nicotinamide adenine dinucleotide <-> D-Fructose 6-phosphate + proton + Nicotinamide adenine dinucleotide - reduced  (cytosol)
   Genes: g.29550.CDS.1868 or g.29550.CDS.1868

6. UTP:D-Fructose-6-Phosphate 1-Phosphotransferase
   D-Fructose 6-phosphate + UTP -> D-Fructose 1,6-bisphosphate + proton + UDP  (cytosol)
   Genes: g.29550.CDS.3163

7. Phosphomannomutase, EC 5.4.2.8
   D-Mannose 1-phosphate <-> D-Mannose 6-phosphate  (cytosol)
   Genes: g.29550.CDS.1744

8. Mannose-1-Phosphate Guanylyltransferase (GDP), EC 2.7.7.22
   GDP + proton + D-Mannose 1-phosphate -> GDP-alpha-D-mannose(2-) + hydrogenphosphate  (cytosol)
   Genes: g.29550.CDS.2850 or g.29550.CDS.2850

9. L-rhamnose isomerase, EC 5.3.1.14
   L-Rhamnose <-> L-Rhamnulose  (cytosol)
   Genes: g.29550.CDS.2984 or g.29550.CDS.2984

10. rhamnulokinase, EC 2.7.1.5
   ATP + L-Rhamnulose -> ADP + proton + L-Rhamnulose 1-phosphate  (cytosol)
   Genes: g.29550.CDS.2840

11. xylose isomerase, EC 5.3.1.5
   D-glucose <-> D-Fructose  (cytosol)
   Genes: g.29550.CDS.1793

12. Hexokinase (D-Fructose:ATP), EC 2.7.1.1, 2.7.1.4
   ATP + D-Fructose -> ADP + D-Fructose 6-phosphate + proton  (cytosol)
   Genes: g.29550.CDS.1580

Subsystem: Fructose and mannose metabolism